One subsystem of Leaf299 (apachecolab/GEM-Generation-Pipeline), a genome-scale metabolic model of an organism or community that the file does not name: 12 reactions and 17 genes.

1. Phenylalanine transaminase, EC 2.6.1.1, 2.6.1.5, 2.6.1.57, 2.6.1.9
   2-Oxoglutarate + L-Phenylalanine <=> L-Glutamate + Phenylpyruvate  (cytosol)
   Genes: WP_055790611.1 or WP_055790827.1 or WP_055792206.1 or WP_055792920.1 or WP_055793625.1

2. Amidase
   H_2O + 2 Phenylacetamide => H+ + Ammonia + Phenylacetic acid  (cytosol)
   Genes: WP_055793702.1

3. Chorismate mutase, EC 5.4.99.5
   Chorismate => Prephenate  (cytosol)
   Genes: WP_055794255.1

4. Prephenate dehydratase, EC 4.2.1.51, 4.2.1.91
   H+ + Prephenate => CO_2 + H_2O + Phenylpyruvate  (cytosol)
   Genes: WP_107574577.1

5. 3-deoxy-D-arabino-heptulosonate 7-phosphate synthetase, EC 2.5.1.54
   D-Erythrose 4-phosphate + H_2O + Phosphoenolpyruvate => 2-Dehydro-3-deoxy-D-arabino-heptonate 7-phosphate + Phosphate  (cytosol)
   Genes: WP_055795032.1

6. 3-dehydroquinate synthase, EC 4.2.3.4
   2-Dehydro-3-deoxy-D-arabino-heptonate 7-phosphate => 3-Dehydroquinate + Phosphate  (cytosol)
   Genes: WP_055791787.1 or WP_082481405.1

7. 3-dehydroquinate dehydratase, irreversible, EC 4.2.1.10
   3-Dehydroquinate => 3-Dehydroshikimate + H_2O  (cytosol)
   Genes: WP_055787954.1 or WP_082481656.1

8. Shikimate dehydrogenase, EC 1.1.1.25, 1.1.1.282
   3-Dehydroshikimate + H+ + Nicotinamide adenine dinucleotide phosphate - reduced <=> Nicotinamide adenine dinucleotide phosphate + Shikimate  (cytosol)
   Genes: WP_235577245.1

9. Shikimate kinase, EC 2.7.1.71
   ATP + Shikimate => ADP + H+ + Shikimate 5-phosphate  (cytosol)
   Genes: WP_082481405.1

10. 3-phosphoshikimate 1-carboxyvinyltransferase, EC 2.5.1.19
   Phosphoenolpyruvate + Shikimate 5-phosphate <=> 5-O-(1-Carboxyvinyl)-3-phosphoshikimate + Phosphate  (cytosol)
   Genes: WP_055788248.1

11. Chorismate synthase, EC 4.2.3.5
   5-O-(1-Carboxyvinyl)-3-phosphoshikimate => Chorismate + Phosphate  (cytosol)
   Genes: WP_055791785.1

12. Phenethylamine oxidase, EC 1.4.3.21, 1.4.3.22, 1.4.3.4, 1.4.3.6
   H_2O + O_2 + Phenethylamine => Hydrogen peroxide + Ammonium + Phenylacetaldehyde  (cytosol)
   Genes: WP_055786210.1

Subsystem: Phenylalanine metabolism